Lysine degradation - Rickettsia rickettsii Colombia
KEGG pathway rrc00310
Organism: Rickettsia rickettsii Colombia (Prokaryotes > Bacteria > Alphaproteobacteria > Rickettsia)
Genes are placed on KEGG's reference pathway by orthology. The organism may not use every step.
Class: Metabolism > Amino acid metabolism

## Reactions
5-Oxopentanoate <=> Glutarate. 5-Oxopentanoate + NAD+ + H2O <=> Glutarate + NADH + H+ (R02401, EC 1.2.1.20). Catalysed by succinate-semialdehyde dehydrogenase / glutarate-semialdehyde dehydrogenase: RPL_03495.
[Dihydrolipoyllysine-residue succinyltransferase] S-glutaryldihydrolipoyllysine => Glutaryl-CoA. Glutaryl-CoA + Enzyme N6-(dihydrolipoyl)lysine <=> CoA + [Dihydrolipoyllysine-residue succinyltransferase] S-glutaryldihydrolipoyllysine (R02571, EC 2.3.1.61). Catalysed by 2-oxoglutarate dehydrogenase E2 component (dihydrolipoamide succinyltransferase): RPL_01280.
Enzyme N6-(dihydrolipoyl)lysine => Enzyme N6-(lipoyl)lysine. Enzyme N6-(dihydrolipoyl)lysine + NAD+ <=> Enzyme N6-(lipoyl)lysine + NADH + H+ (R07618, EC 1.8.1.4). Catalysed by dihydrolipoyl dehydrogenase: RPL_04305, RPL_06815.
